Glyoxylate and dicarboxylate metabolism in Escherichia coli FRIK2001
Subsystem of AGORA2 Escherichia coli FRIK2001, a genome-scale metabolic model of Escherichia coli FRIK2001, version 2.01. It holds 16 reactions and 34 genes.

reaction | equation | compartment | EC | gene rule | PMID
2-Hydroxy-3-oxoadipate glyoxylate-lyase (carboxylating) | 2-Hydroxy-3-oxoadipate + CO2 <-> 2-Oxoglutarate + glyoxylate + H+ | cytosol | - | BD69_RS18915 | -
glyoxalate carboligase | 2 glyoxylate + H+ -> 2-Hydroxy-3-oxopropanoate + CO2 | cytosol | 4.1.1.47 | WP_001096881.1 or BD69_RS05485 | -
hydroxypyruvate isomerase | 3-hydroxypyruvate <-> 2-Hydroxy-3-oxopropanoate | cytosol | 5.3.1.22 | WP_000943570.1 or BD69_RS05490 | -
tartronate semialdehyde reductase irreversible | 2-Hydroxy-3-oxopropanoate + H+ + NADH -> D-glycerate + NAD+ | cytosol | - | (WP_001303675.1 or WP_000765822.1 or BD69_RS23340 or BD69_RS05495) or (WP_000765822.1 or BD69_RS23340 or WP_001303675.1 or BD69_RS05495) | -
Glycerate Kinase | ATP + D-glycerate -> D-Glycerate 2-phosphate + ADP + H+ | cytosol | 2.7.1.165, 2.7.1.31 | BD69_RS14575 or BD69_RS19685 | -
tartronate semialdehyde reductase, NADP | 2-Hydroxy-3-oxopropanoate + H+ + NADPH <-> D-glycerate + NADP+ | cytosol | 1.1.1.60 | (WP_001303675.1 or BD69_RS23340 or WP_000765822.1 or BD69_RS05495) or (WP_001303675.1 or BD69_RS23340 or WP_000765822.1 or BD69_RS05495) | -
Glyoxylate Oxidase | glyoxylate + H2O + NAD+ -> 2 H+ + NADH + oxalate(2-) | cytosol | - | WP_000153502.1 or WP_000048659.1 or WP_000115947.1 or WP_001075665.1 or WP_001301920.1 | -
Glyoxylate synthase, reversible | CoA + H+ + L-malate <-> Acetyl-CoA + glyoxylate + H2O | cytosol | 2.3.3.9 | 1005479.3.5436_44.peg | -
Formate Dehydrogenase | Formate + NAD+ -> CO2 + NADH | cytosol | 1.2.1.2 | BD69_RS13390 or (BD69_RS13375 or BD69_RS13380) or BD69_RS13385 or BD69_RS13520 or BD69_RS27660 or BD69_RS27665 or BD69_RS27680 | -
Glycolaldehyde dehydrogenase | glycolaldehyde + H2O + NAD+ <-> glycolate + 2 H+ + NADH | cytosol | 1.2.1.21 | BD69_RS13060 | -
lacaldehyde reductase (S-propane-1,2-diol forming) | H+ + (S)-lactaldehyde + NADH <-> (S)-propane-1,2-diol + NAD+ | cytosol | 1.1.1.77 | (BD69_RS21560 or WP_000013588.1) or (WP_000013588.1 or BD69_RS21560) | -
Phosphoglycolate Phosphatase | 2-phosphonatoglycolate(3-) + H2O -> glycolate + phosphate | cytosol | 3.1.3.18 | WP_000032691.1 or BD69_RS24545 | -
(R,R)-tartrate carboxy-lyase (D-glycerate-forming), irreversible | H+ + L-tartrate -> CO2 + D-glycerate | cytosol | - | BD69_RS15440 and BD69_RS15440 | -
L(+)-tartrate dehydratase | L-tartrate -> H2O + Oxaloacetate | cytosol | 4.2.1.32 | BD69_RS23040 or BD69_RS23035 | -
tartrate dehydrogenase | NAD+ + L-tartrate <-> H+ + NADH + Oxaloglycolate | cytosol | 1.1.1.93 | (BD69_RS15440 and BD69_RS15440) or (WP_000978495.1 or BD69_RS15440) | -
meso-Tartaric acid:NAD+ oxidoreductase | NAD+ + meso-Tartrate <-> H+ + NADH + Oxaloglycolate | cytosol | 1.1.1.93 | (BD69_RS15440 and BD69_RS15440) or (BD69_RS15440 or WP_000978495.1) | -